One subsystem of Cytophaga hutchinsonii ATCC 33406 SEED model (ModelSEED/ProjectNotebooks), a genome-scale metabolic model of Cytophaga hutchinsonii ATCC 33406: 4 reactions and 4 genes.

reaction | equation | compartment | EC | gene rule | PMID
rxn03394 | NADPH + O2 + H+ + 2-Octaprenylphenol → H2O + NADP + 2-Octaprenyl-6-hydroxyphenol | cytosol | 1.14.13.- | peg.943 | -
2-octaprenyl-6-hydroxyphenol methylase | S-Adenosyl-L-methionine + 2-Octaprenyl-6-hydroxyphenol ⇌ S-Adenosyl-homocysteine + H+ + 2-Octaprenyl-6-methoxyphenol | cytosol | 2.1.1.64 | peg.3068 | -
rxn03397 | S-Adenosyl-L-methionine + 2-Octaprenyl-6-methoxy-1,4-benzoquinone → S-Adenosyl-homocysteine + H+ + 2-Octaprenyl-3-methyl-6-methoxy-1,4-benzoquinone | cytosol | 2.1.1.- | peg.2602 | -
Hydroxybenzoate octaprenyltransferase | 4-Hydroxybenzoate + Farnesylfarnesylgeraniol → PPi + 3-Octaprenyl-4-hydroxybenzoate | cytosol | 2.5.1.- | peg.3158 | -

Genes: peg.943, peg.2602, peg.3158, peg.3068

Subsystem: Ubiquinone Biosynthesis